One subsystem of Lactobacillus parakefiri DSM 10551 (Tjmoutinho/Lactobacillus), a genome-scale metabolic model of Lentilactobacillus parakefiri DSM 10551: 9 reactions and 12 genes.
The model file names no subsystems; reactions are grouped by the subsystem or pathway that their identifiers have in BiGG, VMH, KEGG or MetaCyc, so a group may be only a fragment of its pathway.

1. (R)-Glycerate:NAD+ oxidoreductase, EC 1.1.1.60
   NAD + Glycerate <-> NADH + H+ + Tartronate semialdehyde  (cytosol)
   Genes: (1423787_._3_._peg_._4938 or 1423787_._3_._peg_._674) or (1423787_._3_._peg_._4938 or 1423787_._3_._peg_._674)

2. (R)-Glycerate:NADP+ oxidoreductase, EC 1.1.1.60
   NADP + Glycerate <-> NADPH + H+ + Tartronate semialdehyde  (cytosol)
   Genes: (1423787_._3_._peg_._4938 or 1423787_._3_._peg_._674) or (1423787_._3_._peg_._4938 or 1423787_._3_._peg_._674)

3. glycine synthase, EC 1.4.4.2, 1.8.1.4, 2.1.2.10
   NAD + Glycine + Tetrahydrofolate <-> NADH + CO2 + NH3 + 5-10-Methylenetetrahydrofolate  (cytosol)
   Genes: 1423787_._3_._peg_._2633 or 1423787_._3_._peg_._3736

4. 4-hydroxy-2-oxoglutarate glyoxylate-lyase (pyruvate-forming), EC 4.1.3.16, 4.1.3.42
   4-Hydroxy-2-oxoglutarate <-> Pyruvate + Glyoxalate  (cytosol)
   Genes: ((1423787_._3_._peg_._1510 or 1423787_._3_._peg_._636) and (1423787_._3_._peg_._1510 or 1423787_._3_._peg_._636)) or (1423787_._3_._peg_._1510 or 1423787_._3_._peg_._636)

5. Glycolate:NADP+ oxidoreductase, EC 1.1.1.26, 1.1.1.79
   NADP + Glycolate <-> NADPH + Glyoxalate + H+  (cytosol)
   Genes: 1423787_._3_._peg_._2481 and 1423787_._3_._peg_._2481

6. Glycolate:NAD+ oxidoreductase, EC 1.1.1.26, 1.1.1.29, 1.1.99.14
   NAD + Glycolate <-> NADH + Glyoxalate + H+  (cytosol)
   Genes: (1423787_._3_._peg_._2481 and 1423787_._3_._peg_._2481) or 1423787_._3_._peg_._2481

7. Formate:NAD+ oxidoreductase, EC 1.17.1.9, 1.2.1.2
   NAD + Formate -> NADH + CO2  (cytosol)
   Genes: 1423787_._3_._peg_._4892

8. hydroxypyruvate carboxy-lyase (glycolaldehyde-forming), EC 4.1.1.40
   H+ + Hydroxypyruvate <-> CO2 + Glycolaldehyde  (cytosol)
   Genes: 1423787_._3_._peg_._1583 or 1423787_._3_._peg_._4260

9. glycolaldehyde:NAD+ oxidoreductase, EC 1.2.1.21
   H2O + NAD + Glycolaldehyde -> NADH + 2 H+ + Glycolate  (cytosol)
   Genes: 1423787_._3_._peg_._1234 or 1423787_._3_._peg_._4527

Subsystem: Glyoxylate and dicarboxylate metabolism